One subsystem of 679197.3 (emmamglass/ProbioticsAndWomensHealth), a genome-scale metabolic model of Segniliparus rugosus ATCC BAA-974: 17 reactions and 11 genes.
The model file names no subsystems; reactions are grouped by the subsystem or pathway that their identifiers have in BiGG, VMH, KEGG or MetaCyc, so a group may be only a fragment of its pathway.
The model names genes by KEGG entries, such as srt:Srot_1142. These are probably homologs, not this organism's own genes.

1. Dihydroxy-Acid Dehydratase, EC 4.2.1.9
   2,3-Dihydroxy-3-methylvalerate → 3MOP + H2O  (cytosol)
   Genes: srt:Srot_1142

2. (S)-2-acetolactate pyruvate-lyase (carboxylating), EC 2.2.1.6, 4.1.3.18
   2 Pyruvate + H+ → CO2 + (2S)-2-hydroxy-2-methyl-3-oxobutanoate  (cytosol)
   Genes: nbr:O3I_017165 or srt:Srot_2015 or srt:Srot_2014 or rha:RHA1_ro01259

3. (R)-2,3-Dihydroxy-3-methylbutanoate:NADP+ oxidoreductase (isomerizing), EC 1.1.1.86
   NADPH + H+ + (2S)-2-hydroxy-2-methyl-3-oxobutanoate ⇌ NADP + (2R)-2,3-dihydroxy-3-methylbutanoate  (cytosol)
   Genes: srt:Srot_2013

4. (R)-2,3-Dihydroxy-3-methylbutanoate hydro-lyase, EC 4.2.1.9
   (2R)-2,3-dihydroxy-3-methylbutanoate → 3-Methyl-2-oxobutanoate + H2O  (cytosol)
   Genes: srt:Srot_1142

5. 2-Isopropylmalate Synthase, EC 2.3.3.13, 4.1.3.12
   H2O + Acetyl-CoA + 3-Methyl-2-oxobutanoate → 2-Isopropylmalate + CoA + H+  (cytosol)
   Genes: srt:Srot_2643

6. Isopropylmalate Isomerase, EC 4.2.1.33
   2-Isopropylmalate ⇌ 2-Isopropylmaleate + H2O  (cytosol)
   Genes: srt:Srot_1397 or srt:Srot_1398

7. Isopropylmalate Isomerase, EC 4.2.1.33
   3-Isopropylmalate ⇌ H2O + 2-Isopropylmaleate  (cytosol)
   Genes: srt:Srot_1397 or srt:Srot_1398

8. Valine--Pyruvate Aminotransferase, EC 2.6.1.66
   Pyruvate + L-Valine ⇌ L-Alanine + 3-Methyl-2-oxobutanoate  (cytosol)
   Genes: srt:Srot_1230

9. (S)-2-Acetolactate methylmutase, EC 1.1.1.86, 5.4.99.3
   (2S)-2-hydroxy-2-methyl-3-oxobutanoate ⇌ 2-Oxo-3-hydroxyisovalerate  (cytosol)
   Genes: srt:Srot_2013

10. (R)-2,3-Dihydroxy-3-methylbutanoate:NADP+ oxidoreductase, EC 1.1.1.86
   NADP + 2,3-Dihydroxy-isovalerate ⇌ NADPH + H+ + 2-Oxo-3-hydroxyisovalerate  (cytosol)
   Genes: srt:Srot_2013

11. (2R,3S)-3-isopropylmalate:NAD+ oxidoreductase, EC 1.1.1.85
   3-Isopropylmalate + NAD ⇌ 2-isopropyl-3-oxosuccinate + NADH + H+  (cytosol)
   Genes: srt:Srot_2053

12. (R)-2-Methylmalate Hydro-Lyase, EC 4.2.1.35
   D-Citramalate ⇌ H2O + Citraconate  (cytosol)
   Genes: srt:Srot_1397 or srt:Srot_1398

13. 2-methylmaleate hydratase
   Citraconate + H2O ⇌ D-erythro-3-Methylmalate  (cytosol)
   Genes: srt:Srot_1397 or srt:Srot_1398

14. (2R,3S)-3-methylmalate:NAD+ oxidoreductase, EC 1.1.1.85
   D-erythro-3-Methylmalate + NAD → NADH + CO2 + 2-Oxobutyrate  (cytosol)
   Genes: srt:Srot_2053

15. Acetolactate Synthase, EC 2.2.1.6
   Pyruvate + H+ + 2-Oxobutyrate ⇌ CO2 + 2-Aceto-2-hydroxybutanoate  (cytosol)
   Genes: nbr:O3I_017165 or srt:Srot_2015 or srt:Srot_2014 or rha:RHA1_ro01259

16. (S)-2-Aceto-2-hydroxybutanoate:NADP+ oxidoreductase (isomerizing), EC 1.1.1.86, 5.4.99.3
   2-Aceto-2-hydroxybutanoate ⇌ (R)-3-Hydroxy-3-methyl-2-oxopentanoate  (cytosol)
   Genes: srt:Srot_2013

17. (R)-2,3-Dihydroxy-3-methylpentanoate:NADP+ oxidoreductase, EC 1.1.1.86
   NADP + 2,3-Dihydroxy-3-methylvalerate ⇌ NADPH + H+ + (R)-3-Hydroxy-3-methyl-2-oxopentanoate  (cytosol)
   Genes: srt:Srot_2013

Subsystem: Valine, leucine and isoleucine biosynthesis